YL27 (AGStecher/OMM12-Resource): L-lysine biosynthesis IV
Organism: an organism or community that the file does not name
14 reactions and 2 genes.

- H+ + CoA + Homocitrate <-> H2O + 2-Oxoglutarate + Acetyl-CoA in the cytosol. acetyl-CoA:2-oxoglutarate C-acetyltransferase (thioester-hydrolysing, carboxymethyl forming) (EC 2.3.3.14, 4.1.3.21), no gene assigned. MetaNetX MNXR106445.
- H2O + NAD + Saccharopine <-> H+ + NADH + 2-Oxoglutarate + L-Lysine in the cytosol. N6-(L-1,3-Dicarboxypropyl)-L-lysine:NAD+ oxidoreductase (L-lysine-forming) (EC 1.5.1.7), encoded by QQR08298_1. KEGG R00715; MetaNetX MNXR104237.
- 2-Oxoglutarate + L-2-Aminoadipate <-> L-Glutamate + 2-Oxoadipate in the cytosol. L-2-Aminoadipate:2-oxoglutarate aminotransferase (EC 2.6.1.39), encoded by QQR10313_1. KEGG R01939; MetaNetX MNXR95160.
- H2O + NADP + Saccharopine <-> H+ + L-Glutamate + NADPH + 2-Aminoadipate 6-semialdehyde in the cytosol. N6-(L-1,3-Dicarboxypropyl)-L-lysine:NADP+ oxidoreductase (EC 1.5.1.10), encoded by QQR08298_1. KEGG R02315; MetaNetX MNXR104236.
- NAD + Isocitrate -> CO2 + NADH + 2-Oxoglutarate in the cytosol. Isocitrate:NAD+ oxidoreductase (decarboxylating) (EC 1.1.1.87, 1.1.1.286), no gene assigned. KEGG R00709; MetaNetX MNXR100782.
- NAD + Homoisocitrate -> CO2 + NADH + 2-Oxoadipate in the cytosol. (1R,2S)-1-hydroxybutane-1,2,4-tricarboxylate:NAD+ oxidoreductase (decarboxylating) (EC 1.1.1.87, 1.1.1.286), no gene assigned. KEGG R01934; MetaNetX MNXR107239.
- Homocitrate <-> H2O + cis-Homoaconitate in the cytosol. 2-Hydroxybutane-1,2,4-tricarboxylate hydro-lyase (EC 4.2.1.114), no gene assigned. MetaNetX MNXR108174.
- Homoisocitrate <-> H2O + cis-Homoaconitate in the cytosol. Homoisocitrate hydro-lyase (EC 4.2.1.36), no gene assigned. KEGG R04371; MetaNetX MNXR100552.
- (R)-(homo)2citrate <-> H2O + cis-(homo)2aconitate in the cytosol. (R)-(homo)2citrate dehydratase (EC 4.2.1.114), no gene assigned. KEGG R10392; MetaNetX MNXR104018.
- H2O + cis-(homo)2aconitate <-> (-)threo-iso(homo)2citrate in the cytosol. cis-(homo)2aconitate hydrolase (EC 4.2.1.114), no gene assigned. KEGG R10393; MetaNetX MNXR96661.
- (R)-(homo)3citrate <-> H2O + cis-(homo)3aconitate in the cytosol. (R)-(homo)3citrate dehydratase (EC 4.2.1.114), no gene assigned. KEGG R10395; MetaNetX MNXR104019.
- H2O + cis-(homo)3aconitate <-> (-)threo-iso(homo)3citrate in the cytosol. cis-(homo)3aconitate hydrolase (EC 4.2.1.114), no gene assigned. MetaNetX MNXR96662.
- NAD + D-threo-Isocitric acid -> CO2 + NADH + 2-Oxoglutarate in the cytosol. Isocitrate:NAD+ oxidoreductase (decarboxylating) (EC 1.1.1.87, 1.1.1.286), no gene assigned.
- NAD + D-erythro-Isocitric acid -> CO2 + NADH + 2-Oxoglutarate in the cytosol. Isocitrate:NAD+ oxidoreductase (decarboxylating) (EC 1.1.1.87, 1.1.1.286), no gene assigned.